One subsystem of Klebsiella_SEED_model (itsamit/GCM), a genome-scale metabolic model of an organism or community that the file does not name: 10 reactions and 1 gene.
The model file names no subsystems; reactions are grouped by the subsystem or pathway that their identifiers have in BiGG, VMH, KEGG or MetaCyc, so a group may be only a fragment of its pathway.

1. rxn11726, EC 3.1.2.-
   H2O + (7Z,10Z,13Z,16Z)-Docosatetraenoyl-CoA ⇌ CoA + 2 H+ + Adrenic acid  (cytosol_0)
   Genes: fig|6666666.1000593.peg.4309

2. rxn11723, EC 3.1.2.-
   H2O + Nervonoyl-CoA ⇌ CoA + 2 H+ + Nervonic acid  (cytosol_0)
   Genes: fig|6666666.1000593.peg.4309

3. rxn11724, EC 3.1.2.-
   H2O + (7Z,10Z,13Z,16Z,19Z)-Docosapentaenoyl-CoA ⇌ CoA + 2 H+ + Docosapentaenoic acid  (cytosol_0)
   Genes: fig|6666666.1000593.peg.4309

4. rxn11721, EC 3.1.2.-
   H2O + Icosenoyl-CoA ⇌ CoA + 2 H+ + Icosenoic acid  (cytosol_0)
   Genes: fig|6666666.1000593.peg.4309

5. rxn11719, EC 3.1.2.-
   H2O + Behenoyl-CoA ⇌ CoA + H+ + Docosanoate  (cytosol_0)
   Genes: fig|6666666.1000593.peg.4309

6. rxn11722, EC 3.1.2.-
   H2O + Docosenoyl-CoA ⇌ CoA + 2 H+ + Erucic acid  (cytosol_0)
   Genes: fig|6666666.1000593.peg.4309

7. rxn11801, EC 3.1.2.-
   H2O + (13Z,16Z)-Docosadi-13,16-enoyl-CoA ⇌ CoA + 2 H+ + 13,16-Docosadienoic acid  (cytosol_0)
   Genes: fig|6666666.1000593.peg.4309

8. rxn11727, EC 3.1.2.-
   H2O + (11Z,14Z,17Z)-Icosatrienoyl-CoA ⇌ CoA + 2 H+ + ETA  (cytosol_0)
   Genes: fig|6666666.1000593.peg.4309

9. rxn11720, EC 3.1.2.-
   H2O + Lignoceroyl-CoA ⇌ CoA + 2 H+ + tetracosanoate  (cytosol_0)
   Genes: fig|6666666.1000593.peg.4309

10. rxn11725, EC 3.1.2.-
   H2O + (11Z,14Z)-Icosadienoyl-CoA ⇌ CoA + 2 H+ + Icosadienoic acid  (cytosol_0)
   Genes: fig|6666666.1000593.peg.4309

Subsystem: Biosynthesis of unsaturated fatty acids